Organism: Saccharomyces cerevisiae S288C
Source: YMDB

Reactions of these enzymes among the pathway's metabolites
1. PA(15:0/15:0) + Hydrogen Ion + Cytidine triphosphate => Pyrophosphate + CDP-DG(15:0/15:0); enzyme: Phosphatidate cytidylyltransferase (CDS1), Phosphatidate cytidylyltransferase, mitochondrial (TAM41)
2. CDP-DG(15:0/15:0) + Glycerol 3-phosphate => PGP(15:0/15:0) + Hydrogen Ion + Cytidine monophosphate; enzyme: CDP-diacylglycerol--glycerol-3-phosphate 3-phosphatidyltransferase (PGS1)
3. PGP(15:0/15:0) + Water => Phosphate + PG(15:0/15:0); enzyme: Phosphatidylglycerophosphatase GEP4, mitochondrial (GEP4)
4. PG(15:0/15:0) + CDP-DG(16:1(11Z)/26:1(9Z)) => Cytidine monophosphate + Hydrogen Ion + CL(15:0/15:0/16:1(11Z)/26:1(9Z)); enzyme: Cardiolipin synthase (CRD1)
5. CL(15:0/15:0/16:1(11Z)/26:1(9Z)) => 1-MLCL(0:0/16:0/16:0/16:0); enzyme: Cld1p (N1P9W4)
6. 2-MLCL(16:0/16:0/16:0/0:0) => CL(15:0/15:0/16:1(11Z)/26:1(9Z)); enzyme: Taz1p (N1NWI7)

Proteins
Probable 1-acyl-sn-glycerol-3-phosphate acyltransferase (SLC1, YDL052C, P33333); Glycerol-3-phosphate O-acyltransferase 1 (GPT1, YBL011W, P32784); Glycerol-3-phosphate O-acyltransferase 2 (GPT2, YKR067W, P36148); Lysophospholipid acyltransferase (ALE1, YOR175C, Q08548); CDP-diacylglycerol--glycerol-3-phosphate 3-phosphatidyltransferase (PGS1, YCL004W, P25578); Phosphatidate cytidylyltransferase (CDS1, YBR029C, P38221); Cardiolipin synthase (CRD1, YDL142C, Q07560); Lipase 5 (TGL5, YOR081C, Q12043); Lipase 4 (TGL4, YKR089C, P36165); Phosphatidylglycerophosphatase GEP4, mitochondrial (GEP4, YHR100C, P38812); Taz1p (N1NWI7); Cld1p (N1P9W4); Mitochondrial distribution and morphology protein 35 (MDM35, YKL053C-A, O60200); Mitochondrial distribution and morphology protein 10 (MDM10, YAL010C, P18409); Maintenance of mitochondrial morphology protein 1 (MMM1, YLL006W, P41800); Mitochondrial distribution and morphology protein 34 (MDM34, YGL219C, P53083); Phosphatidate cytidylyltransferase, mitochondrial (TAM41, YGR046W, P53230); Protein UPS1, mitochondrial (UPS1, YLR193C, Q05776); Lysophosphatidic acid:oleoyl-CoA acyltransferase 1 (LOA1, YPR139C, Q06508); Mitochondrial distribution and morphology protein 12 (MDM12, YOL009C, Q92328)

Metabolites
Coenzyme A; Glycerol 3-phosphate; Pyrophosphate; LPA(16:0/0:0); Cytidine triphosphate; Palmityl-CoA; Dihydroxyacetone phosphate; Cytidine monophosphate; NADPH; NADP; hexadec-2-enoyl-CoA; palmitoyl-CoA; hydron; water; phosphate; PA(16:0/16:1(9Z)); CL(15:0/15:0/16:1(11Z)/26:1(9Z)); 1-MLCL(0:0/16:0/16:0/16:0); 2-MLCL(16:0/16:0/16:0/0:0); CDP-DG(15:0/15:0); CDP-DG(16:1(11Z)/26:1(9Z)); PA(15:0/15:0); PGP(15:0/15:0); PG(15:0/15:0); Glycerone phosphate

Pathway: Cardiolipin Biosynthesis CL(15:0/15:0/16:1(11Z)/26:1(9Z)) (PW011433)